One subsystem of KBase model GCF_000743945.1, a genome-scale metabolic model of Basilea psittacipulmonis DSM 24701: 19 reactions and 15 genes.
The model file names no subsystems; reactions are grouped by the subsystem or pathway that their identifiers have in BiGG, VMH, KEGG or MetaCyc, so a group may be only a fragment of its pathway.

reaction | equation | compartment | EC | gene rule | PMID
L-glutamate 5-semialdehyde dehydratase (spontaneous) | L-Glutamate5-semialdehyde => H2O + H+ + 1-Pyrroline-5-carboxylate | cytosol | - | - | -
Proline dehydrogenase | FAD + L-Proline <=> FADH2 + 1-Pyrroline-5-carboxylate | cytosol | 1.5.99.8 | IX83_RS02200 | -
L-Proline:NADP+ 5-oxidoreductase | NADP + L-Proline <=> NADPH + 2 H+ + 1-Pyrroline-5-carboxylate | cytosol | 1.5.1.2 | IX83_RS03630 | -
L-Proline:NAD+ 5-oxidoreductase | NAD + L-Proline <=> NADH + 2 H+ + 1-Pyrroline-5-carboxylate | cytosol | 1.5.1.2 | IX83_RS03630 | -
N2-Acetyl-L-ornithine:2-oxoglutarate aminotransferase | 2-Oxoglutarate + N-Acetylornithine <=> L-Glutamate + 2-Acetamido-5-oxopentanoate | cytosol | 2.6.1.11 | IX83_RS00575 | -
Acetyl-CoA:L-glutamate N-acetyltransferase | Acetyl-CoA + L-Glutamate => CoA + H+ + N-Acetyl-L-glutamate | cytosol | 2.3.1.1 | IX83_RS04995 and IX83_RS02050 | -
N2-Acetyl-L-ornithine:L-glutamate N-acetyltransferase | L-Glutamate + N-Acetylornithine <=> Ornithine + N-Acetyl-L-glutamate | cytosol | 2.3.1.35 | IX83_RS02050 | -
L-ornithine carboxy-lyase (putrescine-forming) | Ornithine + H+ => CO2 + Putrescine | cytosol | 4.1.1.17 | IX83_RS03115 | -
L-ornithine ammonia-lyase (cyclizing; L-proline-forming) | Ornithine => NH3 + L-Proline | cytosol | 4.3.1.12 | IX83_RS00730 and IX83_RS00300 | -
Carbamoyl-phosphate:L-ornithine carbamoyltransferase | Ornithine + Carbamoylphosphate => Phosphate + H+ + Citrulline | cytosol | 2.1.3.3 | IX83_RS04925 | -
ATP:N-acetyl-L-glutamate 5-phosphotransferase | ATP + N-Acetyl-L-glutamate <=> ADP + n-acetylglutamyl-phosphate | cytosol | 2.7.2.8 | IX83_RS01165 | -
N-acetyl-L-glutamate-5-semialdehyde:NADP+ 5-oxidoreductase (phosphrylating) | NADPH + H+ + n-acetylglutamyl-phosphate => NADP + Phosphate + 2-Acetamido-5-oxopentanoate | cytosol | 1.2.1.38 | IX83_RS02590 | -
L-arginine carboxy-lyase (agmatine-forming) | L-Arginine + H+ => CO2 + Agmatine | cytosol | 4.1.1.19 | IX83_RS03115 | -
L-Arginine amidinohydrolase | H2O + L-Arginine => Ornithine + Urea | cytosol | 3.5.3.1 | IX83_RS00325 | -
trans-4-Hydroxy-L-proline:(acceptor) oxidoreductase | FAD + trans-4-Hydroxy-L-proline <=> FADH2 + 3-Hydroxy-L-1-pyrroline-5-carboxylate | cytosol | 1.5.-.- | IX83_RS02200 | -
4-Aminobutyraldehyde:NAD+ oxidoreductase | H2O + NADP + 4-Aminobutanal => NADPH + 2 H+ + GABA | cytosol | 1.2.1.3 | IX83_RS03830 | -
4-aminobutanal:NAD+ 1-oxidoreductase | H2O + NAD + 4-Aminobutanal => NADH + 2 H+ + GABA | cytosol | 1.2.1.-, 1.2.1.19, 1.2.1.3 | IX83_RS03830 | -
L-Glutamate 5-semialdehyde:NAD+ oxidoreductase | H2O + NAD + L-Glutamate5-semialdehyde => NADH + L-Glutamate + 2 H+ | cytosol | 1.2.1.88, 1.5.1.12 | IX83_RS02200 | -
Urea-1-carboxylate amidohydrolase | H2O + 3 H+ + Allophanate => 2 CO2 + 2 NH3 | cytosol | 3.5.1.54 | IX83_RS01225 and IX83_RS01230 | -

Subsystem: Arginine and proline metabolism